L-arginine biosynthesis II (acetyl cycle) in Bacteroides caccae
Subsystem of Generated by homology with MetaCyc database (JunGeng/Microbiota-D3), a genome-scale metabolic model of Bacteroides caccae. It holds 3 reactions and 4 genes.

reaction | equation | compartment | EC | gene rule | PMID
ARGSUCCINSYN-RXN: arginosuccinate synthetase;argininosuccinate synthase | ATP + L-aspartate + L-citrulline => AMP + L-arginino-succinate + diphosphate + H+ | system | 6.3.4.5 | WP_004310468.1 | -
ARGSUCCINLYA-RXN: argininosuccinate lyase;argininosuccinase | L-arginino-succinate <=> L-arginine + fumarate | system | 4.3.2.1 | WP_005679017.1 | -
CARBPSYN-RXN: carbamoyl phosphate synthase;carbamoyl-phosphate synthetase;carbamoyl phosphate synthetase;glutamine-dependent carbamoyl-phosphate synthase;carbamoyl-phosphate synthase (glutamine-hydrolysing) | 2 ATP + L-glutamine + hydrogencarbonate + H2O => 2 ADP + carbamoyl phosphate + L-glutamate + 2 H+ + phosphate | system | 6.3.5.5 | WP_005675690.1 or WP_005679143.1 | -

Genes: WP_004310468.1, WP_005679017.1, WP_005675690.1, WP_005679143.1